Path2Models BMID000000141033: genome-scale metabolic model of Pyrococcus horikoshii (strain ATCC 700860 / DSM 12428 / JCM 9974 / NBRC 100139 / OT-3)
Generated automatically from KEGG and MetaCyc with the SuBliMinaL Toolbox for the Path2Models project (PMID 24180668). The file also holds 902 placeholder transport steps without genes, one for each metabolite, which are not listed.

The model has 773 reactions, 1743 metabolites and 664 genes. Metabolites by compartment: intracellular 855, extracellular 855, biomass 33.
The model assigns no subsystems; reactions are grouped by the KEGG pathway of their KEGG reaction, so a group may be only a fragment of its pathway. Arrows are two-way because the pipeline did not curate directions.

Subsystems (reactions, genes):
- Reactions with no subsystem: 249, 182
- Purine metabolism: 52, 84
- Pyrimidine metabolism: 45, 54
- Glycolysis / Gluconeogenesis: 39, 54
- Cysteine and methionine metabolism: 30, 32
- Methane metabolism: 25, 44
- Pyruvate metabolism: 25, 39
- Arginine and proline metabolism: 25, 31
- Aminoacyl-tRNA biosynthesis: 25, 50
- Alanine, aspartate and glutamate metabolism: 24, 41
- Glycine, serine and threonine metabolism: 23, 45
- Glyoxylate and dicarboxylate metabolism: 23, 18
- Amino sugar and nucleotide sugar metabolism: 21, 29
- Pentose phosphate pathway: 18, 26
- Citrate cycle (TCA cycle): 18, 25
- Carbon fixation in photosynthetic organisms: 17, 25
- Carbon fixation pathways in prokaryotes: 17, 36
- One carbon pool by folate: 17, 12
- Lysine biosynthesis: 15, 20
- Fructose and mannose metabolism: 14, 23
- Phenylalanine, tyrosine and tryptophan biosynthesis: 14, 7
- Nicotinate and nicotinamide metabolism: 14, 17
- Starch and sucrose metabolism: 12, 15
- Porphyrin and chlorophyll metabolism: 12, 12
- Butanoate metabolism: 11, 18
- Galactose metabolism: 10, 13
- Terpenoid backbone biosynthesis: 10, 11
- Riboflavin metabolism: 10, 5
- Pantothenate and CoA biosynthesis: 10, 13
- Folate biosynthesis: 10, 8
- Valine, leucine and isoleucine degradation: 9, 21
- Propanoate metabolism: 9, 19
- Fatty acid biosynthesis: 8, 1
- Cyanoamino acid metabolism: 8, 10
- Nitrogen metabolism: 8, 9
- Thiamine metabolism: 8, 12
- Tyrosine metabolism: 7, 6
- Streptomycin biosynthesis: 7, 14
- Selenocompound metabolism: 6, 6
- Valine, leucine and isoleucine biosynthesis: 6, 5
- Inositol phosphate metabolism: 5, 5
- Ubiquinone and other terpenoid-quinone biosynthesis: 5, 4
- Isoquinoline alkaloid biosynthesis: 5, 5
- Phenylalanine metabolism: 5, 5
- Biotin metabolism: 5, 3
- Glycerophospholipid metabolism: 5, 5
- Polyketide sugar unit biosynthesis: 4, 10
- Chloroalkane and chloroalkene degradation: 4, 4
- Fatty acid degradation: 3, 3
- D-Glutamine and D-glutamate metabolism: 3, 7
- Glutathione metabolism: 3, 2
- beta-Alanine metabolism: 3, 9
- N-Glycan biosynthesis: 3, 5
- Biosynthesis of unsaturated fatty acids: 2, 1
- Synthesis and degradation of ketone bodies: 2, 2
- Lysine degradation: 2, 2
- Sulfur metabolism: 2, 2
- Tropane, piperidine and pyridine alkaloid biosynthesis: 2, 4
- Naphthalene degradation: 2, 1
- Aminobenzoate degradation: 2, 2
- Vitamin B6 metabolism: 2, 4
- Lipoic acid metabolism: 2, 3
- Sphingolipid metabolism: 2, 1
- Retinol metabolism: 2, 1
- Phenylpropanoid biosynthesis: 2, 1
- Fatty acid elongation: 1, 1
- Benzoate degradation: 1, 1
- Tryptophan metabolism: 1, 1
- Taurine and hypotaurine metabolism: 1, 3
- Betalain biosynthesis: 1, 1
- Novobiocin biosynthesis: 1, 2
- Biosynthesis of vancomycin group antibiotics: 1, 2
- Chlorocyclohexane and chlorobenzene degradation: 1, 2
- Histidine metabolism: 1, 1
- Various types of N-glycan biosynthesis: 1, 2
- Atrazine degradation: 1, 2
- Nitrotoluene degradation: 1, 3
- Benzoxazinoid biosynthesis: 1, 1
- Glucosinolate biosynthesis: 1, 0
- Arachidonic acid metabolism: 1, 1

Biomass reaction BIOMASS_REACTION: glycine + L-tyrosine zwitterion + L-aspartate(1-) + L-lysinium(1+) + L-threonine zwitterion + L-isoleucine zwitterion + L-leucine zwitterion + L-valine zwitterion + L-argininium(1+) + L-asparagine zwitterion + glutamate(1-) + L-glutamine zwitterion + L-proline + L-histidine zwitterion + L-alanine zwitterion + L-serine + L-cysteine zwitterion + L-methionine zwitterion + L-phenylalanine + L-tryptophan zwitterion + AMP + GMP(3-) + CMP + UMP(2-) + dAMP + dGMP(2-) + dCMP(2-) + dTMP + glycogen + ATP => ADP + phosphate + biomass